tetrapyrrole biosynthesis II (from glycine) in Roseicyclus elongatus
Subsystem of Roseibacterium-elongatum (paromita98/RECONSTRUCTION-OF-GENOME-SCALE-METABOLIC-MODEL), a genome-scale metabolic model of Roseicyclus elongatus. It holds 5 reactions and 5 genes.

1. Succinyl-CoA:glycine C-succinyl-transferase(decarboxylating) (rxn00599_c0), EC 2.3.1.37
   H+ + Glycine + Succinyl-CoA -> CO2 + 5-Aminolevulinate + CoA  (cytosol)
   Genes: NZ_CP004372_1_1098697_1099908 or NZ_CP004372_1_2176716_2177918 or NZ_CP004372_1_2960900_2959692
   KEGG R00830; MetaNetX MNXR95695

2. 5-aminolevulinate hydro-lyase (adding 5-aminolevulinate and cyclizing; porphobilinogen-forming) (rxn00029_c0), EC 4.2.1.24
   2 5-Aminolevulinate -> 2 H2O + H+ + Porphobilinogen  (cytosol)
   Genes: NZ_CP004372_1_2822409_2823314
   KEGG R00036; MetaNetX MNXR103095

3. porphobilinogen:(4-[2-carboxyethyl]-3-[carboxymethyl]pyrrol-2-yl)methyltransferase (hydrolysing) (rxn00060_c0), EC 2.5.1.61, 4.3.1.8
   H2O + 4 Porphobilinogen -> 4 NH3 + Hydroxymethylbilane  (cytosol)
   Genes: NZ_CP004372_1_606663_605779
   KEGG R00084; MetaNetX MNXR100658

4. Succinyl-CoA:glycine C-succinyl-transferase(decarboxylating) (rxn00600_c0), EC 2.3.1.37
   Glycine + Succinyl-CoA <-> CoA + 2-Amino-3-oxoadipate  (cytosol)
   Genes: NZ_CP004372_1_1098697_1099908 or NZ_CP004372_1_2176716_2177918 or NZ_CP004372_1_2960900_2959692

5. Succinyl-CoA:glycine C-succinyl-transferase(decarboxylating) (rxn01627_c0), EC 2.3.1.37
   H+ + 2-Amino-3-oxoadipate -> CO2 + 5-Aminolevulinate  (cytosol)
   Genes: NZ_CP004372_1_1098697_1099908 or NZ_CP004372_1_2176716_2177918 or NZ_CP004372_1_2960900_2959692